Generated by homology with MetaCyc database (JunGeng/Microbiota-D3): dTDP-D-forosamine biosynthesis
Organism: Parabacteroides merdae ATCC 43184
3 reactions and 3 genes.

- alpha-D-glucopyranose 1-phosphate + H+ + dTTP → dTDP-alpha-D-glucose + diphosphate in the system. glucose-1-phosphate thymidylyltransferase;dTDP-glucose pyrophosphorylase (EC 2.7.7.24), encoded by rfbA [WP_005635387.1].
- dTDP-alpha-D-glucose → dTDP-4-dehydro-6-deoxy-alpha-D-glucopyranose + H2O in the system. dTDP-glucose 4,6-dehydratase;dTDP-D-glucose 4,6-dehydratase;dTDP-glucose-4,6-dehydratase (EC 4.2.1.46), encoded by rfbB [WP_005635132.1].
- dTDP-3,4-didehydro-2,6-dideoxy-alpha-D-glucose + NADPH + H+ → dTDP-4-dehydro-2,6-dideoxy-alpha-D-threo-hexopyranose + NADP+ in the system. dTDP-2,6-dideoxy-D-glycero-hex-2-enos-4-ulose 3-ketoreductase;dTDP-3,4-didehydro-2,6-dideoxy-alpha-D-glucose reductase;dTDP-3,4-diketo-2,6-dideoxy-D-glucose 3-ketoreductase (EC 1.1.1.384), encoded by DY317_RS17110 [WP_005638740.1]. PMID 11932454.